BiGGr 562_63041: Valine, leucine, and isoleucine metabolism
Organism: Escherichia coli (genome 562.63041)
16 reactions and 16 genes.
The model file names no subsystems; reactions are grouped by the subsystem or pathway that their identifiers have in BiGG, VMH, KEGG or MetaCyc, so a group may be only a fragment of its pathway.

- (2R,3S)-3-isopropylmalate(2-) + NAD(1-) → (2S)-2-isopropyl-3-oxosuccinate(2-) + hydron + NADH(2-) in the cytosol. 3-isopropylmalate dehydrogenase (EC 1.1.1.85), encoded by AOPENELP_03653 or AOPENELP_01985. Rhea 10892.
- (2S)-2-isopropyl-3-oxosuccinate(2-) + hydron → 4-methyl-2-oxopentanoate + CO2 in the cytosol. 2-Oxo-4-methyl-3-carboxypentanoate decarboxylation (EC 1.1.1.85), spontaneous (no gene). Rhea 25078.
- 4-methyl-2-oxopentanoate + L-glutamate(1-) → 2-oxoglutarate(2-) + L-leucine zwitterion in the cytosol. leucine transaminase (irreversible) (EC 2.6.1.42, 2.6.1.6, 2.6.1.67), encoded by AOPENELP_04442 or AOPENELP_04137. Rhea 18321.
- 2-oxoglutarate(2-) + L-isoleucine zwitterion ⇌ (S)-3-methyl-2-oxovalerate + L-glutamate(1-) in the cytosol. isoleucine transaminase (EC 2.6.1.42), encoded by AOPENELP_04442. Rhea 24801.
- 2-oxoglutarate(2-) + L-valine zwitterion ⇌ 3-methyl-2-oxobutanoate + L-glutamate(1-) in the cytosol. valine transaminase (EC 2.6.1.42, 2.6.1.6), encoded by AOPENELP_04442. Rhea 24813.
- 3-methyl-2-oxobutanoate + acetyl-CoA(4-) + H2O → (2S)-2-isopropylmalate(2-) + coenzyme A(4-) + hydron in the cytosol. 2-isopropylmalate synthase (EC 2.3.3.13), encoded by AOPENELP_03652. Rhea 21524.
- 2-isopropylmaleate(2-) + H2O ⇌ (2S)-2-isopropylmalate(2-) in the cytosol. 2-isopropylmalate hydratase (EC 4.2.1.33), encoded by AOPENELP_03655 and AOPENELP_03654. Rhea 16293.
- 2-oxobutanoate + hydron + pyruvate → (S)-2-acetyl-2-hydroxybutanoate + CO2 in the cytosol. 2-aceto-2-hydroxybutanoate synthase (EC 2.2.1.6), encoded by (AOPENELP_00034 and AOPENELP_00033) or (AOPENELP_03650 and AOPENELP_03649). Rhea 27654.
- (S)-2-acetyl-2-hydroxybutanoate + hydron + NADPH(4-) ⇌ (2R,3R)-2,3-dihydroxy-3-methylpentanoate + NADP(3-) in the cytosol. ketol-acid reductoisomerase (2-Acetolactate) (EC 1.1.1.86), encoded by AOPENELP_04438. Rhea 13493.
- (2R,3R)-2,3-dihydroxy-3-methylpentanoate → (S)-3-methyl-2-oxovalerate + H2O in the cytosol. Dihydroxy-acid dehydratase (2,3-dihydroxy-3-methylpentanoate) (EC 4.2.1.9), encoded by AOPENELP_04441. Rhea 27694.
- (R)-2,3-dihydroxy-3-methylbutanoate + NADP(3-) ⇌ (2S)-2-hydroxy-2-methyl-3-oxobutanoate + hydron + NADPH(4-) in the cytosol. ketol-acid reductoisomerase (2,3-dihydroxy-3-methylbutanoate) (EC 1.1.1.383, 1.1.1.86), encoded by AOPENELP_04438. Rhea 22068.
- hydron + 2 pyruvate → (2S)-2-hydroxy-2-methyl-3-oxobutanoate + CO2 in the cytosol. acetolactate synthase (EC 2.2.1.6), encoded by (AOPENELP_03650 and AOPENELP_03649) or (AOPENELP_00034 and AOPENELP_00033). Rhea 25249.
- 3-methyl-2-oxobutanoate + L-alanine ⇌ pyruvate + L-valine zwitterion in the cytosol. Valine-pyruvate aminotransferase (EC 2.6.1.66), encoded by AOPENELP_00136. Rhea 22912.
- (R)-2,3-dihydroxy-3-methylbutanoate → 3-methyl-2-oxobutanoate + H2O in the cytosol. dihydroxy-acid dehydratase (2,3-dihydroxy-3-methylbutanoate) (EC 4.2.1.9), encoded by AOPENELP_04441. Rhea 24809.
- (2R,3S)-3-isopropylmalate(2-) ⇌ 2-isopropylmaleate(2-) + H2O in the cytosol. 3-isopropylmalate dehydratase (EC 4.2.1.33), encoded by AOPENELP_03655 and AOPENELP_03654. Rhea 10676.
- L-threonine zwitterion → 2-oxobutanoate + ammonium in the cytosol. L-threonine deaminase (EC 4.3.1.19), encoded by AOPENELP_04440 or AOPENELP_00639. Rhea 22108.